Unassigned in Bacillus thuringiensis serovar pakistani str T13001
Subsystem of AGORA2 Bacillus thuringiensis serovar pakistani str T13001, a genome-scale metabolic model of Bacillus thuringiensis serovar pakistani str T13001, version 2.01. It holds 5 reactions and 10 genes.

reaction | equation | compartment | EC | gene rule | PMID
r0318i: Propanoate:CoA ligase (AMP-forming) irreversible | ATP + H+ + Propionate → Propinol adenylate + Diphosphate | cytosol | - | BTHUR0005_RS22390 | -
r0220: Propinol Adenylate:Coa Ligase (AMP-Forming) Ec:6.2.1.17 Ec:6.2.1.1 | Propinol adenylate + CoA ⇌ AMP + H+ + Propanoyl-CoA | cytosol | 6.2.1.17 | BTHUR0005_RS22390 | -
r0339: ATP:(R)-Glycerate 3-Phosphotransferase Ec:2.7.1.31 | ATP + D-glycerate → 3-Phospho-D-glycerate + ADP + H+ | cytosol | 2.7.1.31 | BTHUR0005_RS01490 or BTHUR0005_RS12660 or BTHUR0005_RS06620 or BTHUR0005_RS03765 or BTHUR0005_RS00765 | -
r0422: Isocitrate:NADP+ Oxidoreductase (Decarboxylating) Ec:1.1.1.42 | Isocitrate + NADP+ ⇌ oxalatosuccinate(3-) + H+ + NADPH | cytosol | 1.1.1.42 | BTHUR0005_RS22030 or BTHUR0005_RS29440 or BTHUR0005_RS29875 or BTHUR0005_RS29035 | -
r0082: Oxalosuccinate:NADP+ Oxidoreductase (Decarboxylating) Ec:1.1.1.42 | oxalatosuccinate(3-) + H+ → 2-Oxoglutarate + CO2 | cytosol | 1.1.1.42 | BTHUR0005_RS29440 or BTHUR0005_RS29035 or BTHUR0005_RS29875 or BTHUR0005_RS22030 | -

Genes: BTHUR0005_RS29440, BTHUR0005_RS29035, BTHUR0005_RS29875, BTHUR0005_RS22030, BTHUR0005_RS22390, BTHUR0005_RS01490, BTHUR0005_RS12660, BTHUR0005_RS06620, BTHUR0005_RS03765, BTHUR0005_RS00765